Model Exported from COBRA Toolbox (emilpaulitz/PCM): MetaCyc:NAD salvage (plants)
Organism: an organism or community that the file does not name
5 reactions and 1 gene.

1. NAD+ phosphohydrolase (R00103), EC 3.6.1.22, 3.6.1.9
   H2O, water + NAD+ -> Adenosine 5-monophosphate + 2 H+, proton + Nicotinamide D-ribonucleotide  (chloroplast)
   Genes: At5g20070
   Note: Imported from aragem model, gpr from Uniprot

2. nicotinamide amidohydrolase (R01268), EC 3.5.1.19
   H2O, water + H+, proton + Nicotinamide -> Ammonia + Nicotinate  (chloroplast)
   Note: Evidence and GPR from Uniprot or BRENDA

3. 5-phospho-alpha-D-ribose 1-diphosphate:nicotinate ligase (ADP, diphosphate-forming) (R01724), EC 6.3.4.21
   H2O, water + Adenosine 5-triphosphate + 5-Phosphoribosyl 1-pyrophosphate + Nicotinate -> Adenosine 5-diphosphate + Orthophosphate + Diphosphate, Pyrophosphate + H+, proton + Nicotinic acid ribonucleotide  (chloroplast)
   Note: Evidence and GPR from Uniprot or BRENDA

4. ATP:nicotinamide-nucleotide adenylyltransferase (R03005), EC 2.7.7.1, 2.7.7.18
   Adenosine 5-triphosphate + H+, proton + Nicotinic acid ribonucleotide -> Diphosphate, Pyrophosphate + Deamino-NAD+  (chloroplast)
   Note: Evidence and GPR from Uniprot or BRENDA

5. deamido-NAD+:L-glutamine amido-ligase (AMP-forming) (R00257), EC 6.3.5.1
   H2O, water + Adenosine 5-triphosphate + Glutamine + Deamino-NAD+ -> NAD+ + Diphosphate, Pyrophosphate + Adenosine 5-monophosphate + Glutamate + H+, proton  (chloroplast)
   Note: Evidence and GPR from Uniprot or BRENDA